One subsystem of Dermacoccus_nishinomiyaensis (opencobra/cobratoolbox), a genome-scale metabolic model of Dermacoccus nishinomiyaensis: 18 reactions and 8 genes.

reaction | equation | compartment | EC | gene rule | PMID
Hydrolysis of L-alanyl-L-aspartate | L-alanyl-L-aspartate + H2O ⇌ L-alanine + L-aspartate(1-) | cytosol | - | (g.244937.CDS.461 or g.244937.CDS.1257 or g.244937.CDS.1728) or g.244937.CDS.1102 or g.244937.CDS.1689 or (g.244937.CDS.1111 or g.244937.CDS.2689 or g.244937.CDS.53) | -
Hydrolysis of L-alanyl-L-glutamine | L-alanyl-L-glutamine + H2O ⇌ L-alanine + L-glutamine | cytosol | - | (g.244937.CDS.1257 or g.244937.CDS.461 or g.244937.CDS.1728) or g.244937.CDS.1102 or g.244937.CDS.1689 or (g.244937.CDS.1111 or g.244937.CDS.2689 or g.244937.CDS.53) | -
Hydrolysis of L-alanyl-L-glutamate | L-alanyl-L-glutamate + H2O ⇌ L-alanine + L-glutamate(1-) | cytosol | - | (g.244937.CDS.1728 or g.244937.CDS.1257 or g.244937.CDS.461) or g.244937.CDS.1102 or g.244937.CDS.1689 or (g.244937.CDS.53 or g.244937.CDS.2689 or g.244937.CDS.1111) | -
Hydrolysis of L-alanylglycine | L-alanylglycine + H2O ⇌ L-alanine + Glycine | cytosol | - | (g.244937.CDS.1728 or g.244937.CDS.461 or g.244937.CDS.1257) or g.244937.CDS.1102 or g.244937.CDS.1689 or (g.244937.CDS.2689 or g.244937.CDS.1111 or g.244937.CDS.53) | -
Hydrolysis of L-alanyl-L-histidine | L-alanyl-L-histidine + H2O ⇌ L-alanine + L-histidine | cytosol | - | (g.244937.CDS.1728 or g.244937.CDS.461 or g.244937.CDS.1257) or g.244937.CDS.1102 or g.244937.CDS.1689 or (g.244937.CDS.1111 or g.244937.CDS.2689 or g.244937.CDS.53) | -
Hydrolysis of L-alanyl-L-leucine | L-alanyl-L-leucine + H2O ⇌ L-alanine + L-leucine | cytosol | - | (g.244937.CDS.1728 or g.244937.CDS.1257 or g.244937.CDS.461) or g.244937.CDS.1102 or g.244937.CDS.1689 or (g.244937.CDS.53 or g.244937.CDS.2689 or g.244937.CDS.1111) | -
Hydrolysis of L-alanyl-L-threonine | L-alanyl-L-threonine + H2O ⇌ L-alanine + L-threonine | cytosol | - | (g.244937.CDS.1257 or g.244937.CDS.461 or g.244937.CDS.1728) or g.244937.CDS.1102 or g.244937.CDS.1689 or (g.244937.CDS.53 or g.244937.CDS.1111 or g.244937.CDS.2689) | -
Hydrolysis of L-methionyl-L-alanine | H2O + L-methionyl-L-alanine ⇌ L-alanine + L-methionine | cytosol | - | (g.244937.CDS.1728 or g.244937.CDS.461 or g.244937.CDS.1257) or g.244937.CDS.1102 or g.244937.CDS.1689 or (g.244937.CDS.2689 or g.244937.CDS.1111 or g.244937.CDS.53) | -
Hydrolysis of Glycyl-L-methionine | Glycyl-L-methionine + H2O ⇌ Glycine + L-methionine | cytosol | - | (g.244937.CDS.1728 or g.244937.CDS.461 or g.244937.CDS.1257) or g.244937.CDS.1102 or g.244937.CDS.1689 or (g.244937.CDS.53 or g.244937.CDS.2689 or g.244937.CDS.1111) | -
Hydrolysis of Glycyl-L-asparagine | Glycyl-L-asparagine + H2O ⇌ L-asparagine + Glycine | cytosol | - | (g.244937.CDS.1728 or g.244937.CDS.1257 or g.244937.CDS.461) or g.244937.CDS.1102 or g.244937.CDS.1689 or (g.244937.CDS.2689 or g.244937.CDS.1111 or g.244937.CDS.53) | -
Hydrolysis of Glycyl-L-aspartate | Glycyl-L-aspartate + H2O ⇌ L-aspartate(1-) + Glycine | cytosol | - | (g.244937.CDS.1728 or g.244937.CDS.1257 or g.244937.CDS.461) or g.244937.CDS.1102 or g.244937.CDS.1689 or (g.244937.CDS.53 or g.244937.CDS.1111 or g.244937.CDS.2689) | -
Hydrolysis of Glycyl-L-glutamine | Glycyl-L-glutamine + H2O ⇌ L-glutamine + Glycine | cytosol | - | (g.244937.CDS.1728 or g.244937.CDS.461 or g.244937.CDS.1257) or g.244937.CDS.1102 or g.244937.CDS.1689 or (g.244937.CDS.1111 or g.244937.CDS.2689 or g.244937.CDS.53) | -
Hydrolysis of Glycyl-L-glutamate | Glycyl-L-glutamate + H2O ⇌ L-glutamate(1-) + Glycine | cytosol | - | (g.244937.CDS.1728 or g.244937.CDS.1257 or g.244937.CDS.461) or g.244937.CDS.1102 or g.244937.CDS.1689 or (g.244937.CDS.1111 or g.244937.CDS.2689 or g.244937.CDS.53) | -
Hydrolysis of Glycylleucine | Glycylleucine + H2O ⇌ Glycine + L-leucine | cytosol | 3.4.11.2 | (g.244937.CDS.1728 or g.244937.CDS.461 or g.244937.CDS.1257) or g.244937.CDS.1102 or g.244937.CDS.1689 or (g.244937.CDS.2689 or g.244937.CDS.1111 or g.244937.CDS.53) | -
Hydrolysis of Glycylphenylalanine | Glycylphenylalanine + H2O ⇌ Glycine + L-phenylalanine | cytosol | 3.4.11.2, 3.4.13 | (g.244937.CDS.461 or g.244937.CDS.1257 or g.244937.CDS.1728) or g.244937.CDS.1102 or g.244937.CDS.1689 or (g.244937.CDS.53 or g.244937.CDS.1111 or g.244937.CDS.2689) | -
Hydrolysis of Prolylglycine | Glycylproline + H2O ⇌ Glycine + L-proline | cytosol | 3.4.13.18 | (g.244937.CDS.1728 or g.244937.CDS.1257 or g.244937.CDS.461) or g.244937.CDS.1102 or g.244937.CDS.1689 or (g.244937.CDS.53 or g.244937.CDS.1111 or g.244937.CDS.2689) | -
Hydrolysis of Glycyl-L-tyrosine | Glycyl-L-tyrosine + H2O ⇌ Glycine + L-tyrosine | cytosol | - | (g.244937.CDS.1728 or g.244937.CDS.461 or g.244937.CDS.1257) or g.244937.CDS.1102 or g.244937.CDS.1689 or (g.244937.CDS.53 or g.244937.CDS.1111 or g.244937.CDS.2689) | -
Gly-Cys aminopeptidase | Gly-Cys + H2O → L-cysteine + Glycine | cytosol | - | (g.244937.CDS.1728 or g.244937.CDS.1257 or g.244937.CDS.461) or g.244937.CDS.1102 or g.244937.CDS.1689 or (g.244937.CDS.53 or g.244937.CDS.1111 or g.244937.CDS.2689) | -

Genes: g.244937.CDS.461, g.244937.CDS.1257, g.244937.CDS.1728, g.244937.CDS.1102, g.244937.CDS.1689, g.244937.CDS.1111, g.244937.CDS.2689, g.244937.CDS.53

Subsystem: Peptide metabolism